One subsystem of modelseedpy_model_04 (C-CoMP-STC/GEM-mit1002), a genome-scale metabolic model of an organism or community that the file does not name: 5 reactions and 8 genes.
The model file names no subsystems; reactions are grouped by the subsystem or pathway that their identifiers have in BiGG, VMH, KEGG or MetaCyc, so a group may be only a fragment of its pathway.

1. ATP:glycerol 3-phosphotransferase, EC 2.7.1.30
   ATP + Glycerol => ADP + H+ + Glycerol-3-phosphate  (cytosol)
   Genes: 191

2. Glycerol:NAD+ oxidoreductase, EC 1.1.1.-, 1.1.1.1, 1.1.1.21
   NAD + Glycerol <=> NADH + H+ + D-Glyceraldehyde  (cytosol)
   Genes: 3149 or 1446 or 616 or 358 or 1394

3. D-Glyceraldehyde:NAD+ oxidoreductase, EC 1.2.1.3
   H2O + NAD + D-Glyceraldehyde => NADH + 2 H+ + Glycerate  (cytosol)
   Genes: 3212 or 517

4. propane-1,3-diol:NAD+ 1-oxidoreductase, EC 1.1.1.202
   NAD + 1,3-Propanediol <=> NADH + H+ + 3-Hydroxypropanal  (cytosol)

5. glycerol:NAD+ 2-oxidoreductase, EC 1.1.1.6
   NAD + Glycerol <=> NADH + H+ + Glycerone  (cytosol)

Genes: 191, 3149, 1446, 616, 358, 1394, 3212, 517

Subsystem: Glycerolipid metabolism